Butanoate metabolism in Homo sapiens
Subsystem of Puniya2021 - Naive CD4+ T cell metabolic model (tkn-tub/bioelectrodynamics), a genome-scale metabolic model of Homo sapiens. It holds 3 reactions and 9 genes.

1. Acyl Coenzyme A Dehydrogenase (Butanoyl Coenzyme A), Mitochondrial, EC 1.3.99.2
   Butanoyl Coenzyme A + FAD -> Crotonoyl Coenzyme A + FADH2  (mitochondrion)
   Genes: ACAD10 or ACADSB or ACADS or ACADM or ACAD11 or ACAD8 or ACAD9
   Evidence: PMID 2565344
   Note: Assume NAD/NADH as acceptors Lumped long-chain acyl-CoA dehydrogenase (EC 1.3.99.13) This reaction is therefore equilivalent to trans-2-enoyl-CoA reductase (NAD) (EC 1.3.1.44)

2. 3-Hydroxybutyryl Coenzyme A Dehydratase, Mitochondrial, EC 4.2.1.55
   Crotonoyl Coenzyme A + H2O <-> (R)-3-Hydroxybutanoyl Coenzyme A  (mitochondrion)
   Genes: ECHDC2
   Evidence: PMID 9073515
   Note: NCD. rat gene that is homologous to the human gene encodes for this activity

3. (R)-3-Hydroxybutanoate:NAD+ Oxidoreductase, EC 1.1.1.30
   (R)-3-Hydroxybutyrate + NAD+ <-> Acetoacetate + H+ + NADH  (mitochondrion)
   Genes: BDH1